One subsystem of MEint885 (celawson87/reverseEcology), a genome-scale metabolic model of an organism or community that the file does not name: 4 reactions and 2 genes.
The model file names no subsystems; reactions are grouped by the subsystem or pathway that their identifiers have in BiGG, VMH, KEGG or MetaCyc, so a group may be only a fragment of its pathway.

1. 5-methyltetrahydrofolate:NADP+ oxidoreductase, EC 1.5.1.20
   NADP + 5-Methyltetrahydrofolate ⇌ NADPH + H+ + 5-10-Methylenetetrahydrofolate  (cytosol)
   Genes: MEint885_CDS_174

2. 5-methyltetrahydrofolate:NAD+ oxidoreductase, EC 1.5.1.20
   NAD + 5-Methyltetrahydrofolate ⇌ NADH + H+ + 5-10-Methylenetetrahydrofolate  (cytosol)
   Genes: MEint885_CDS_174

3. 5,10-methylenetetrahydrofolate:NADP+ oxidoreductase, EC 1.5.1.5
   NADP + 5-10-Methylenetetrahydrofolate ⇌ NADPH + 5-10-Methenyltetrahydrofolate  (cytosol)
   Genes: MEint885_CDS_625 and MEint885_CDS_625

4. 5,10-Methenyltetrahydrofolate 5-hydrolase(decyclizing), EC 3.5.4.9
   H2O + 5-10-Methenyltetrahydrofolate ⇌ H+ + 10-Formyltetrahydrofolate  (cytosol)
   Genes: MEint885_CDS_625 and MEint885_CDS_625

Subsystem: One carbon pool by folate